One subsystem of Genome-scale model of Yarrowia lipolytica W29 (Wheeldon-Lab/iyali26_gem), a genome-scale metabolic model of Yarrowia lipolytica: 9 reactions.

1. H2O transport, cytoplasm-mitochondrial membrane
   H2O [cytoplasm] <=> H2O [mitochondrial membrane]

2. carbon dioxide transport, cytoplasm-mitochondrial membrane
   carbon dioxide [cytoplasm] <=> carbon dioxide [mitochondrial membrane]

3. palmitoleoyl-CoA transport, cytoplasm-mitochondrial membrane
   palmitoleoyl-CoA [cytoplasm] <=> palmitoleoyl-CoA [mitochondrial membrane]

4. oleoyl-CoA transport, cytoplasm-mitochondrial membrane
   oleoyl-CoA [cytoplasm] <=> oleoyl-CoA [mitochondrial membrane]

5. palmitate transport, mitochondrial membrane-cytoplasm
   palmitate [mitochondrial membrane] <=> palmitate [cytoplasm]

6. stearate transport, mitochondrial membrane-cytoplasm
   stearate [mitochondrial membrane] <=> stearate [cytoplasm]

7. coenzyme A transport, mitochondrial membrane-cytoplasm
   coenzyme A [mitochondrial membrane] <=> coenzyme A [cytoplasm]

8. diglyceride transport, mitochondrial membrane-cytoplasm
   diglyceride [mitochondrial membrane] <=> diglyceride [cytoplasm]

9. linoleoyl-CoA transport, cytoplasm-mitochondrial membrane
   linoleoyl-CoA [cytoplasm] <=> linoleoyl-CoA [mitochondrial membrane]

Subsystem: Transport, mitochondrial membrane